# Biosynthesis of cofactors - Plasmodium yoelii
KEGG pathway pyo01240
Organism: Plasmodium yoelii (Eukaryotes > Protists > Alveolates > Apicomplexans)
Derived from the reference map by orthology, which does not show that the pathway is active here.
Class: Pathway map

## Tetrahydrofolate biosynthesis, mediated by PTPS, GTP => THF (module M00841, complete in this genome)
1. GTP => Formamidopyrimidine nucleoside triphosphate. GTP + H2O <=> Formamidopyrimidine nucleoside triphosphate (R00428, EC 3.5.4.16). Catalysed by GTP cyclohydrolase IA: PY17X_1441400.
2. Formamidopyrimidine nucleoside triphosphate => 2,5-Diaminopyrimidine nucleoside triphosphate. Formamidopyrimidine nucleoside triphosphate + H2O <=> 2,5-Diaminopyrimidine nucleoside triphosphate + Formate (R05046, EC 3.5.4.16). Catalysed by GTP cyclohydrolase IA: PY17X_1441400.
3. 2,5-Diaminopyrimidine nucleoside triphosphate <=> 2,5-Diamino-6-(5'-triphosphoryl-3',4'-trihydroxy-2'-oxopentyl)-amino-4-oxopyrimidine (R05048, EC 3.5.4.16). Catalysed by GTP cyclohydrolase IA: PY17X_1441400.
4. 2,5-Diamino-6-(5'-triphosphoryl-3',4'-trihydroxy-2'-oxopentyl)-amino-4-oxopyrimidine => 7,8-Dihydroneopterin 3'-triphosphate. 7,8-Dihydroneopterin 3'-triphosphate + H2O <=> 2,5-Diamino-6-(5'-triphosphoryl-3',4'-trihydroxy-2'-oxopentyl)-amino-4-oxopyrimidine (R04639, EC 3.5.4.16). Catalysed by GTP cyclohydrolase IA: PY17X_1441400.
5. 7,8-Dihydroneopterin 3'-triphosphate => 6-(Hydroxymethyl)-7,8-dihydropterin. 7,8-Dihydroneopterin 3'-triphosphate <=> 6-(Hydroxymethyl)-7,8-dihydropterin + Glycolaldehyde triphosphate (R11719, EC 4.1.2.60). Catalysed by dihydroneopterin triphosphate aldolase (PTPS-III) / 6-pyruvoyltetrahydropterin synthase: PY17X_1128200.
6. 6-(Hydroxymethyl)-7,8-dihydropterin => 6-Hydroxymethyl-7,8-dihydropterin diphosphate. ATP + 6-(Hydroxymethyl)-7,8-dihydropterin <=> AMP + 6-Hydroxymethyl-7,8-dihydropterin diphosphate (R03503, EC 2.7.6.3). Catalysed by 2-amino-4-hydroxy-6-hydroxymethyldihydropteridine diphosphokinase / dihydropteroate synthase: PY17X_1428800.
7. 6-Hydroxymethyl-7,8-dihydropterin diphosphate => Dihydropteroate. 6-Hydroxymethyl-7,8-dihydropterin diphosphate + 4-Aminobenzoate <=> Diphosphate + Dihydropteroate (R03067, EC 2.5.1.15). Catalysed by 2-amino-4-hydroxy-6-hydroxymethyldihydropteridine diphosphokinase / dihydropteroate synthase: PY17X_1428800.
* Alternative to steps 6-7: 6-(Hydroxymethyl)-7,8-dihydropterin => Dihydropteroate. 6-(Hydroxymethyl)-7,8-dihydropterin + 4-Aminobenzoate <=> Dihydropteroate + H2O (R03066, EC 2.5.1.15). Catalysed by 2-amino-4-hydroxy-6-hydroxymethyldihydropteridine diphosphokinase / dihydropteroate synthase: PY17X_1428800.
8. Dihydropteroate => Dihydrofolate. ATP + Dihydropteroate + L-Glutamate <=> ADP + Orthophosphate + Dihydrofolate (R02237, EC 6.3.2.12, 6.3.2.17). Catalysed by dihydrofolate synthase / folylpolyglutamate synthase: PY17X_1344700.
9. Dihydrofolate <=> Tetrahydrofolate. Tetrahydrofolate + NAD+ <=> Dihydrofolate + NADH + H+ (R00936, EC 1.5.1.3). Catalysed by dihydrofolate reductase / thymidylate synthase: PY17X_0719300. Alternatively: Tetrahydrofolate + NADP+ <=> Dihydrofolate + NADPH + H+ (R00939, EC 1.5.1.3). Catalysed by dihydrofolate reductase / thymidylate synthase: PY17X_0719300.

## Pyrimidine ribonucleotide biosynthesis, UMP => UDP/UTP,CDP/CTP (module M00052, complete in this genome)
1. UMP <=> UDP. ATP + UMP <=> ADP + UDP (R00158, EC 2.7.4.14). Catalysed by UMP-CMP kinase: PY17X_0203700.
2. UDP <=> UTP. ATP + UDP <=> ADP + UTP (R00156, EC 2.7.4.6). Catalysed by nucleoside-diphosphate kinase: PY17X_0105900, PY17X_1143700.
3. UTP => CTP. ATP + UTP + Ammonia <=> ADP + Orthophosphate + CTP (R00571, EC 6.3.4.2). Catalysed by CTP synthase: PY17X_1034700. Alternatively: ATP + UTP + L-Glutamine + H2O <=> ADP + Orthophosphate + CTP + L-Glutamate (R00573, EC 6.3.4.2). Catalysed by CTP synthase: PY17X_1034700.
4. CTP <=> CDP. ATP + CDP <=> ADP + CTP (R00570, EC 2.7.4.6). Catalysed by nucleoside-diphosphate kinase: PY17X_0105900, PY17X_1143700.

## Adenine ribonucleotide biosynthesis, IMP => ADP,ATP (module M00049, complete in this genome)
1. IMP => N6-(1,2-Dicarboxyethyl)-AMP. GTP + IMP + L-Aspartate <=> GDP + Orthophosphate + N6-(1,2-Dicarboxyethyl)-AMP (R01135, EC 6.3.4.4). Catalysed by adenylosuccinate synthase: PY17X_1132500.
2. N6-(1,2-Dicarboxyethyl)-AMP => AMP. N6-(1,2-Dicarboxyethyl)-AMP <=> Fumarate + AMP (R01083, EC 4.3.2.2). Catalysed by adenylosuccinate lyase: PY17X_0304900.
3. AMP => ADP. ATP + AMP <=> 2 ADP (R00127, EC 2.7.4.3). Catalysed by adenylate kinase: PY17X_0714100, PY17X_0717800, PY17X_1210400; adenylate kinase: PY17X_0204200.
4. ADP => ATP. ATP + NDP <=> ADP + Nucleoside triphosphate (R00331, EC 2.7.4.6). Catalysed by nucleoside-diphosphate kinase: PY17X_0105900, PY17X_1143700.

## Pimeloyl-ACP biosynthesis, BioC-BioH pathway, malonyl-ACP => pimeloyl-ACP (module M00572, partly present)
1. Malonyl-[acyl-carrier protein] => Malonyl-[acp] methyl ester. Reaction R09543. No gene is listed for this step.
2. Malonyl-[acp] methyl ester => 3-Ketoglutaryl-[acp] methyl ester. Malonyl-[acp] methyl ester + Malonyl-[acyl-carrier protein] <=> 3-Ketoglutaryl-[acp] methyl ester + CO2 + Acyl-carrier protein (R10115, EC 2.3.1.179). Catalysed by 3-oxoacyl-[acyl-carrier-protein] synthase II: PY17X_1126500.
3. 3-Ketoglutaryl-[acp] methyl ester => 3-Hydroxyglutaryl-[acp] methyl ester. 3-Ketoglutaryl-[acp] methyl ester + NADPH + H+ <=> 3-Hydroxyglutaryl-[acp] methyl ester + NADP+ (R10116, EC 1.1.1.100). Catalysed by 3-oxoacyl-[acyl-carrier protein] reductase: PY17X_0827100.
4. 3-Hydroxyglutaryl-[acp] methyl ester => Enoylglutaryl-[acp] methyl ester. 3-Hydroxyglutaryl-[acp] methyl ester <=> Enoylglutaryl-[acp] methyl ester + H2O (R10117, EC 4.2.1.59). Catalysed by 3-hydroxyacyl-[acyl-carrier-protein] dehydratase: PY17X_1342900.
5. Enoylglutaryl-[acp] methyl ester => Glutaryl-[acp] methyl ester. Enoylglutaryl-[acp] methyl ester + NADPH + H+ <=> Glutaryl-[acp] methyl ester + NADP+ (R10118, EC 1.3.1.10). Catalysed by enoyl-[acyl-carrier protein] reductase I: PY17X_1233300.
6. Glutaryl-[acp] methyl ester => 3-Ketopimeloyl-[acp] methyl ester. Glutaryl-[acp] methyl ester + Malonyl-[acyl-carrier protein] <=> 3-Ketopimeloyl-[acp] methyl ester + CO2 + Acyl-carrier protein (R10119, EC 2.3.1.179). Catalysed by 3-oxoacyl-[acyl-carrier-protein] synthase II: PY17X_1126500.
7. 3-Ketopimeloyl-[acp] methyl ester => 3-Hydroxypimeloyl-[acp] methyl ester. 3-Ketopimeloyl-[acp] methyl ester + NADPH + H+ <=> 3-Hydroxypimeloyl-[acp] methyl ester + NADP+ (R10120, EC 1.1.1.100). Catalysed by 3-oxoacyl-[acyl-carrier protein] reductase: PY17X_0827100.
8. 3-Hydroxypimeloyl-[acp] methyl ester => Enoylpimeloyl-[acp] methyl ester. 3-Hydroxypimeloyl-[acp] methyl ester <=> Enoylpimeloyl-[acp] methyl ester + H2O (R10121, EC 4.2.1.59). Catalysed by 3-hydroxyacyl-[acyl-carrier-protein] dehydratase: PY17X_1342900.
9. Enoylpimeloyl-[acp] methyl ester => Pimeloyl-[acyl-carrier protein] methyl ester. Enoylpimeloyl-[acp] methyl ester + NADPH + H+ <=> Pimeloyl-[acyl-carrier protein] methyl ester + NADP+ (R10122, EC 1.3.1.10). Catalysed by enoyl-[acyl-carrier protein] reductase I: PY17X_1233300.
10. Pimeloyl-[acyl-carrier protein] methyl ester => Pimeloyl-[acyl-carrier protein]. Reaction R09725. No gene is listed for this step.

## De novo pyrimidine biosynthesis, glutamine (+ PRPP) => UMP (module M00051, partly present)
1. L-Glutamine => Carbamoyl phosphate. 2 ATP + L-Glutamine + HCO3- + H2O <=> 2 ADP + Orthophosphate + L-Glutamate + Carbamoyl phosphate (R00575, EC 6.3.5.5). Catalysed by carbamoyl-phosphate synthase: PY17X_1408400.
2. Carbamoyl phosphate => N-Carbamoyl-L-aspartate. Carbamoyl phosphate + L-Aspartate <=> Orthophosphate + N-Carbamoyl-L-aspartate (R01397, EC 2.1.3.2). Catalysed by aspartate carbamoyltransferase catalytic subunit: PY17X_1363400.
3. N-Carbamoyl-L-aspartate => (S)-Dihydroorotate. (S)-Dihydroorotate + H2O <=> N-Carbamoyl-L-aspartate (R01993, EC 3.5.2.3). Catalysed by dihydroorotase: PY17X_1340800.
4. (S)-Dihydroorotate => Orotate. (S)-Dihydroorotate + Quinone <=> Orotate + Hydroquinone (R01868, EC 1.3.5.2). Catalysed by dihydroorotate dehydrogenase: PY17X_0103700.
5. Orotate + 5-Phospho-alpha-D-ribose 1-diphosphate => Orotidine 5'-phosphate. Orotidine 5'-phosphate + Diphosphate <=> Orotate + 5-Phospho-alpha-D-ribose 1-diphosphate (R01870, EC 2.4.2.10). Catalysed by orotate phosphoribosyltransferase: PY17X_1113500.
6. Orotidine 5'-phosphate => UMP. Orotidine 5'-phosphate <=> UMP + CO2 (R00965, EC 4.1.1.23). Catalysed by orotidine-5'-phosphate decarboxylase: PY17X_0508500.

## Heme biosynthesis, plants and bacteria, glutamate => heme (module M00121, partly present)
1. L-Glutamate => L-Glutamyl-tRNA(Glu). tRNA(Glu) + L-Glutamate + ATP <=> L-Glutamyl-tRNA(Glu) + Diphosphate + AMP (R05578, EC 6.1.1.17). Catalysed by glutamyl-tRNA synthetase: PY17X_1135000, PY17X_1367700.
2. L-Glutamyl-tRNA(Glu) => (S)-4-Amino-5-oxopentanoate. Reaction R04109. No gene is listed for this step.
3. (S)-4-Amino-5-oxopentanoate => 5-Aminolevulinate. Reaction R02272. No gene is listed for this step.
4. 5-Aminolevulinate => Porphobilinogen. Reaction R00036. No gene is listed for this step.
5. Porphobilinogen => Hydroxymethylbilane. 4 Porphobilinogen + H2O <=> Hydroxymethylbilane + 4 Ammonia (R00084, EC 2.5.1.61). Catalysed by hydroxymethylbilane synthase: PY17X_0610500.
6. Hydroxymethylbilane => Uroporphyrinogen III. Reaction R03165. No gene is listed for this step.
7. Uroporphyrinogen III => Coproporphyrinogen III. Uroporphyrinogen III <=> Coproporphyrinogen III + 4 CO2 (R03197, EC 4.1.1.37). Catalysed by uroporphyrinogen decarboxylase: PY17X_0107400.
8. Coproporphyrinogen III => Protoporphyrinogen IX. Coproporphyrinogen III + Oxygen <=> Protoporphyrinogen IX + 2 CO2 + 2 H2O (R03220, EC 1.3.3.3). Catalysed by coproporphyrinogen III oxidase: PY17X_0908000.
9. Protoporphyrinogen IX => Protoporphyrin. Protoporphyrinogen IX + 3 Oxygen <=> Protoporphyrin + 3 Hydrogen peroxide (R03222, EC 1.3.3.4). Catalysed by protoporphyrinogen/coproporphyrinogen III oxidase: PY17X_0513300.
10. Protoporphyrin => Heme. Protoporphyrin + Fe2+ <=> Heme + 2 H+ (R00310, EC 4.98.1.1). Catalysed by protoporphyrin/coproporphyrin ferrochelatase: PY17X_1142100.

## Coenzyme A biosynthesis, pantothenate => CoA (module M00120, partly present)
1. Pantothenate => D-4'-Phosphopantothenate. ATP + Pantothenate <=> ADP + D-4'-Phosphopantothenate (R03018, EC 2.7.1.33). Catalysed by type II pantothenate kinase: PY17X_1024500.
2. D-4'-Phosphopantothenate => (R)-4'-Phosphopantothenoyl-L-cysteine. ATP + D-4'-Phosphopantothenate + L-Cysteine <=> AMP + Diphosphate + (R)-4'-Phosphopantothenoyl-L-cysteine (R04230, EC 6.3.2.51). Catalysed by phosphopantothenate---cysteine ligase (ATP): PY17X_0616300.
3. (R)-4'-Phosphopantothenoyl-L-cysteine => Pantetheine 4'-phosphate. (R)-4'-Phosphopantothenoyl-L-cysteine <=> Pantetheine 4'-phosphate + CO2 (R03269, EC 4.1.1.36). Catalysed by phosphopantothenoylcysteine decarboxylase: PY17X_0714900.
4. Pantetheine 4'-phosphate => Dephospho-CoA. Reaction R03035. No gene is listed for this step.
5. Dephospho-CoA => CoA. ATP + Dephospho-CoA <=> ADP + CoA (R00130, EC 2.7.1.24). Catalysed by dephospho-CoA kinase: PY17X_1311400.

## Lipoic acid biosynthesis, plants and bacteria, octanoyl-ACP => dihydrolipoyl-E2/H (module M00881, partly present)
1. Octanoyl-[acp] => [Lipoyl-carrier protein E2]-N6-octanoyl-L-lysine. Octanoyl-[acp] + Lipoyl-carrier protein E2 <=> [Lipoyl-carrier protein E2]-N6-octanoyl-L-lysine + Acyl-carrier protein (R12427, EC 2.3.1.181). Catalysed by lipoyl-AMP:Nepsilon-lysine lipoyltransferase / lipoyl(octanoyl) transferase: PY17X_0827800.
2. [Lipoyl-carrier protein E2]-N6-octanoyl-L-lysine => Enzyme N6-(dihydrolipoyl)lysine. [Lipoyl-carrier protein E2]-N6-octanoyl-L-lysine + [Fe-S] cluster scaffold protein carrying a [4Fe-4S]2+ cluster + 2 S-Adenosyl-L-methionine + 2 Reduced [2Fe-2S] ferredoxin + 8 H+ <=> Enzyme N6-(dihydrolipoyl)lysine + [Fe-S] cluster scaffold protein + 2 Hydrogen sulfide + 4 Fe2+ + 2 L-Methionine + 2 5'-Deoxyadenosine + 2 Oxidized [2Fe-2S] ferredoxin (R12423, EC 2.8.1.8). Catalysed by lipoyl synthase: PY17X_1363200.
3. From the substrate of step 1: Octanoyl-[acp] => [Glycine cleavage system H]-N6-octanoyl-L-lysine. Reaction R12428. No gene is listed for this step.
4. [Glycine cleavage system H]-N6-octanoyl-L-lysine => Dihydrolipoylprotein. [Glycine cleavage system H]-N6-octanoyl-L-lysine + [Fe-S] cluster scaffold protein carrying a [4Fe-4S]2+ cluster + 2 S-Adenosyl-L-methionine + 2 Reduced [2Fe-2S] ferredoxin + 8 H+ <=> Dihydrolipoylprotein + [Fe-S] cluster scaffold protein + 2 Hydrogen sulfide + 4 Fe2+ + 2 L-Methionine + 2 5'-Deoxyadenosine + 2 Oxidized [2Fe-2S] ferredoxin (R12424, EC 2.8.1.8). Catalysed by lipoyl synthase: PY17X_1363200.

## Glutathione biosynthesis, glutamate => glutathione (module M00118, partly present)
1. L-Glutamate => gamma-L-Glutamyl-L-cysteine. ATP + L-Glutamate + L-Cysteine <=> ADP + Orthophosphate + gamma-L-Glutamyl-L-cysteine (R00894, EC 6.3.2.2). Catalysed by glutamate---cysteine ligase catalytic subunit: PY17X_0823100.
2. gamma-L-Glutamyl-L-cysteine => Glutathione. ATP + gamma-L-Glutamyl-L-cysteine + Glycine <=> ADP + Orthophosphate + Glutathione (R00497, EC 6.3.2.3). Catalysed by glutathione synthase: PY17X_1112900.

## Further reactions
* FMN => FAD. ATP + FMN <=> Diphosphate + FAD (R00161, EC 2.7.7.2). Catalysed by FAD synthetase: PY17X_1216600.
* 2-Methoxy-6-all-trans-polyprenyl-1,4-benzoquinol => 5-Methoxy-2-methyl-3-(all-trans-polyprenyl)benzene-1,4-diol. S-Adenosyl-L-methionine + 2-Methoxy-6-all-trans-polyprenyl-1,4-benzoquinol <=> S-Adenosyl-L-homocysteine + 5-Methoxy-2-methyl-3-(all-trans-polyprenyl)benzene-1,4-diol (R09737, EC 2.1.1.201). Catalysed by 2-methoxy-6-polyprenyl-1,4-benzoquinol methylase: PY17X_0303300.
* Coproporphyrinogen III => Coproporphyrin III. Coproporphyrinogen III + 3 Oxygen <=> Coproporphyrin III + 3 Hydrogen peroxide (R04178, EC 1.3.3.15). Catalysed by protoporphyrinogen/coproporphyrinogen III oxidase: PY17X_0513300.
* Coproporphyrin III => Fe-coproporphyrin III. Fe-coproporphyrin III + 2 H+ <=> Coproporphyrin III + Fe2+ (R11329, EC 4.99.1.9). Catalysed by protoporphyrin/coproporphyrin ferrochelatase: PY17X_1142100.
* Deamino-NAD+ => NAD+. ATP + Deamino-NAD+ + L-Glutamine + H2O <=> AMP + Diphosphate + NAD+ + L-Glutamate (R00257, EC 6.3.5.1). Catalysed by NAD+ synthase (glutamine-hydrolysing): PY17X_0830800.
* 3-Methoxy-4-hydroxy-5-polyprenylbenzoate => 2-Polyprenyl-6-methoxyphenol. 3-Methoxy-4-hydroxy-5-polyprenylbenzoate <=> 2-Polyprenyl-6-methoxyphenol + CO2 (R08772, EC 4.1.1.130). Catalysed by 4-hydroxy-3-methoxy-5-polyprenylbenzoate decarboxylase: PY17X_0937400.
* D-Mannose 6-phosphate <=> D-Mannose 1-phosphate (R01818, EC 5.4.2.8). Catalysed by phosphomannomutase: PY17X_0502700.
* D-Mannose 1-phosphate => GDP-mannose. GTP + D-Mannose 1-phosphate <=> Diphosphate + GDP-mannose (R00885, EC 2.7.7.13). Catalysed by mannose-1-phosphate guanylyltransferase: PY17X_1024200.
* Glycine => 5-Aminolevulinate. Succinyl-CoA + Glycine <=> 5-Aminolevulinate + CoA + CO2 (R00830, EC 2.3.1.37). Catalysed by 5-aminolevulinate synthase: PY17X_1461800.
* Thiamine => Thiamin diphosphate. ATP + Thiamine <=> AMP + Thiamin diphosphate (R00619, EC 2.7.6.2). Catalysed by thiamine pyrophosphokinase: PY17X_0828500.
* Tetrahydrofolate => 5,10-Methylenetetrahydrofolate. 5,10-Methylenetetrahydrofolate + Glycine + H2O <=> Tetrahydrofolate + L-Serine (R00945, EC 2.1.2.1). Catalysed by glycine hydroxymethyltransferase: PY17X_1452700.
* D-Ribose 5-phosphate + D-Glyceraldehyde 3-phosphate + L-Glutamine => Pyridoxal phosphate. D-Ribose 5-phosphate + D-Glyceraldehyde 3-phosphate + L-Glutamine <=> Pyridoxal phosphate + L-Glutamate + 3 H2O + Orthophosphate (R10089, EC 4.3.3.6). Catalysed by pyridoxal 5'-phosphate synthase pdxS subunit: PY17X_1121500; pyridoxal 5'-phosphate synthase pdxT subunit: PY17X_0933800.
* 7,8-Dihydroneopterin 3'-triphosphate => 7,8-Dihydroneopterin. 7,8-Dihydroneopterin 3'-triphosphate + 3 H2O <=> 7,8-Dihydroneopterin + 3 Orthophosphate (R04620, EC 3.1.3.1). Catalysed by alkaline phosphatase D: PY17X_0816700.
* Chorismate => 4-Amino-4-deoxychorismate. Chorismate + L-Glutamine <=> 4-Amino-4-deoxychorismate + L-Glutamate (R01716, EC 2.6.1.85). Catalysed by para-aminobenzoate synthetase: PY17X_0826600.
* Heme => Heme O. Heme + H2O + trans,trans-Farnesyl diphosphate <=> Heme O + Diphosphate (R07411, EC 2.5.1.141). Catalysed by heme o synthase: PY17X_1237500.
* Heme O => Heme A. Heme O + H2O + 2 Acceptor <=> Heme A + 2 Reduced acceptor (R07412, EC 1.17.99.9). Catalysed by heme a synthase: PY17X_1011400.
* GTP => 7,8-Dihydroneopterin 3'-triphosphate. GTP + H2O <=> 7,8-Dihydroneopterin 3'-triphosphate + Formate (R00424, EC 3.5.4.16). Catalysed by GTP cyclohydrolase IA: PY17X_1441400.
* 7,8-Dihydroneopterin 3'-triphosphate => 6-Pyruvoyltetrahydropterin. 7,8-Dihydroneopterin 3'-triphosphate <=> 6-Pyruvoyltetrahydropterin + Triphosphate (R04286, EC 4.2.3.12). Catalysed by dihydroneopterin triphosphate aldolase (PTPS-III) / 6-pyruvoyltetrahydropterin synthase: PY17X_1128200.
* NAD+ => NADP+. ATP + NAD+ <=> ADP + NADP+ (R00104, EC 2.7.1.23). Catalysed by NAD+ kinase: PY17X_0817600.
* Dihydrofolate <=> Folate. Dihydrofolate + NAD+ <=> Folate + NADH + H+ (R02235, EC 1.5.1.3). Catalysed by dihydrofolate reductase / thymidylate synthase: PY17X_0719300.
* Folate => Tetrahydrofolate. Tetrahydrofolate + 2 NAD+ <=> Folate + 2 NADH + 2 H+ (R00937, EC 1.5.1.3). Catalysed by dihydrofolate reductase / thymidylate synthase: PY17X_0719300.
* Tetrahydrofolate <=> THF-L-glutamate. ATP + Tetrahydrofolate + L-Glutamate <=> ADP + Orthophosphate + THF-L-glutamate (R00942, EC 6.3.2.17). Catalysed by dihydrofolate synthase / folylpolyglutamate synthase: PY17X_1344700.
* Folate => Tetrahydrofolate. Tetrahydrofolate + 2 NADP+ <=> Folate + 2 NADPH + 2 H+ (R00940, EC 1.5.1.3). Catalysed by dihydrofolate reductase / thymidylate synthase: PY17X_0719300.
* Dihydrofolate <=> Folate. Dihydrofolate + NADP+ <=> Folate + NADPH + H+ (R02236, EC 1.5.1.3). Catalysed by dihydrofolate reductase / thymidylate synthase: PY17X_0719300.
* Enzyme N6-(dihydrolipoyl)lysine <=> Enzyme N6-(lipoyl)lysine. Enzyme N6-(dihydrolipoyl)lysine + NAD+ <=> Enzyme N6-(lipoyl)lysine + NADH + H+ (R07618, EC 1.8.1.4). Catalysed by dihydrolipoyl dehydrogenase: PY17X_0715100, PY17X_1449400.
* Pyridoxal <=> Pyridoxal phosphate. ATP + Pyridoxal <=> ADP + Pyridoxal phosphate (R00174, EC 2.7.1.35). Catalysed by pyridoxine kinase: PY17X_1234200.
* L-Methionine => S-Adenosyl-L-methionine. Orthophosphate + Diphosphate + S-Adenosyl-L-methionine <=> ATP + L-Methionine + H2O (R00177, EC 2.5.1.6). Catalysed by S-adenosylmethionine synthetase: PY17X_0826400.
* Nicotinate => Nicotinate D-ribonucleotide. Nicotinate D-ribonucleotide + Diphosphate + ADP + Orthophosphate <=> Nicotinate + 5-Phospho-alpha-D-ribose 1-diphosphate + ATP + H2O + H+ (R01724, EC 6.3.4.21). Catalysed by nicotinate phosphoribosyltransferase: PY17X_1129200.
* Pyridoxine <=> Pyridoxine phosphate. ATP + Pyridoxine <=> ADP + Pyridoxine phosphate (R01909, EC 2.7.1.35). Catalysed by pyridoxine kinase: PY17X_1234200.
* L-Cysteine => [Enzyme]-S-sulfanylcysteine. [Enzyme]-cysteine + L-Cysteine <=> [Enzyme]-S-sulfanylcysteine + L-Alanine (R07460, EC 2.8.1.7). Catalysed by cysteine desulfurase: PY17X_0212700.
* Octanoic acid => [Lipoyl-carrier protein E2]-N6-octanoyl-L-lysine. ATP + Octanoic acid + Lipoyl-carrier protein E2 <=> [Lipoyl-carrier protein E2]-N6-octanoyl-L-lysine + AMP + Diphosphate (R12429, EC 6.3.1.20). Catalysed by lipoate---protein ligase: PY17X_1414800.
* THF-polyglutamate <=> THF-polyglutamate. ATP + THF-polyglutamate(n) + L-Glutamate <=> ADP + Orthophosphate + THF-polyglutamate(n+1) (R04241, EC 6.3.2.17). Catalysed by dihydrofolate synthase / folylpolyglutamate synthase: PY17X_1344700.

## Modules complete in this genome
* Adenine ribonucleotide biosynthesis, IMP => ADP,ATP (M00049)
* Pyrimidine ribonucleotide biosynthesis, UMP => UDP/UTP,CDP/CTP (M00052)
* Tetrahydrofolate biosynthesis, mediated by PTPS, GTP => THF (M00841)
* Pyridoxal phosphate biosynthesis, R5P + glyceraldehyde-3P + glutamine => pyridoxal-P (M00916)
